Porphyrin metabolism - Burkholderia pseudomallei A79A
KEGG pathway bpso00860
Organism: Burkholderia pseudomallei A79A (Prokaryotes > Bacteria > Betaproteobacteria > Burkholderia)
The steps and any description are KEGG's general ones. This genome's genes are matched to them by orthology.
Class: Metabolism > Metabolism of cofactors and vitamins

Heme biosynthesis, plants and bacteria, glutamate => heme (module M00121, complete in this genome)
(1) L-Glutamate => L-Glutamyl-tRNA(Glu). tRNA(Glu) + L-Glutamate + ATP <=> L-Glutamyl-tRNA(Glu) + Diphosphate + AMP (R05578, EC 6.1.1.17). Catalysed by glutamyl-tRNA synthetase: gltX (X996_1969).
(2) L-Glutamyl-tRNA(Glu) => (S)-4-Amino-5-oxopentanoate. L-Glutamyl-tRNA(Glu) + NADPH + H+ <=> (S)-4-Amino-5-oxopentanoate + tRNA(Glu) + NADP+ (R04109, EC 1.2.1.70). Catalysed by glutamyl-tRNA reductase: hemA (X996_1053).
(3) (S)-4-Amino-5-oxopentanoate => 5-Aminolevulinate. 5-Aminolevulinate <=> (S)-4-Amino-5-oxopentanoate (R02272, EC 5.4.3.8). Catalysed by glutamate-1-semialdehyde 2,1-aminomutase: hemL (X996_1543), X996_5337.
(4) 5-Aminolevulinate => Porphobilinogen. 2 5-Aminolevulinate <=> Porphobilinogen + 2 H2O (R00036, EC 4.2.1.24). Catalysed by porphobilinogen synthase: X996_936.
(5) Porphobilinogen => Hydroxymethylbilane. 4 Porphobilinogen + H2O <=> Hydroxymethylbilane + 4 Ammonia (R00084, EC 2.5.1.61). Catalysed by hydroxymethylbilane synthase: hemC (X996_3186).
(6) Hydroxymethylbilane => Uroporphyrinogen III. Hydroxymethylbilane <=> Uroporphyrinogen III + H2O (R03165, EC 4.2.1.75). Catalysed by uroporphyrinogen III methyltransferase / synthase: X996_3185.
(7) Uroporphyrinogen III => Coproporphyrinogen III. Uroporphyrinogen III <=> Coproporphyrinogen III + 4 CO2 (R03197, EC 4.1.1.37). Catalysed by uroporphyrinogen decarboxylase: hemE (X996_719).
(8) Coproporphyrinogen III => Protoporphyrinogen IX. Coproporphyrinogen III + Oxygen <=> Protoporphyrinogen IX + 2 CO2 + 2 H2O (R03220, EC 1.3.3.3). Catalysed by coproporphyrinogen III oxidase: X996_3055. Alternatively: Coproporphyrinogen III + 2 S-Adenosyl-L-methionine <=> Protoporphyrinogen IX + 2 CO2 + 2 L-Methionine + 2 5'-Deoxyadenosine (R06895, EC 1.3.98.3). Catalysed by oxygen-independent coproporphyrinogen III oxidase: hemN (X996_1799), hemN (X996_1514).
(9) Protoporphyrinogen IX => Protoporphyrin. Protoporphyrinogen IX + 3 Oxygen <=> Protoporphyrin + 3 Hydrogen peroxide (R03222, EC 1.3.3.4). Catalysed by protoporphyrinogen/coproporphyrinogen III oxidase: X996_4484. Alternatively: Protoporphyrinogen IX + 3 Acceptor <=> Protoporphyrin + 3 Reduced acceptor (R12605, EC 1.3.99.-). Catalysed by protoporphyrinogen IX oxidase: X996_1221.
(10) Protoporphyrin => Heme. Protoporphyrin + Fe2+ <=> Heme + 2 H+ (R00310, EC 4.98.1.1). Catalysed by protoporphyrin/coproporphyrin ferrochelatase: hemH (X996_1327).

Cobalamin biosynthesis, cobyrinate a,c-diamide => cobalamin (module M00122, complete in this genome)
(1) Cob(II)yrinate a,c diamide => Adenosyl cobyrinate a,c diamide. 2 ATP + 2 Cob(II)yrinate a,c diamide + [Reduced NADPH---hemoprotein reductase] <=> 2 Triphosphate + 2 Adenosyl cobyrinate a,c diamide + [Oxidized NADPH---hemoprotein reductase] (R12184, EC 2.5.1.17). Catalysed by cob(I)alamin adenosyltransferase: X996_1317; cob(I)alamin adenosyltransferase: cobO (X996_2487).
(2) Adenosyl cobyrinate a,c diamide => Adenosyl cobyrinate hexaamide. Adenosyl cobyrinate a,c diamide + 4 L-Glutamine + 4 ATP + 4 H2O <=> Adenosyl cobyrinate hexaamide + 4 L-Glutamate + 4 Orthophosphate + 4 ADP (R05225, EC 6.3.5.10). Catalysed by adenosylcobyric acid synthase: cobQ (X996_3213).
(3) Adenosyl cobyrinate hexaamide => Adenosyl cobinamide. ATP + Adenosyl cobyrinate hexaamide + (R)-1-Aminopropan-2-ol <=> ADP + Orthophosphate + Adenosyl cobinamide (R07302, EC 6.3.1.10). Catalysed by cobalamin biosynthesis protein CobC: X996_3216; adenosylcobinamide-phosphate synthase: X996_1671, cobD (X996_3215).
(4) Adenosyl cobinamide => Adenosyl cobinamide phosphate. Adenosyl cobinamide + ATP <=> Adenosyl cobinamide phosphate + ADP (R05221, EC 2.7.1.156). Catalysed by adenosylcobinamide kinase / adenosylcobinamide-phosphate guanylyltransferase: X996_3214. Alternatively: Adenosyl cobinamide + GTP <=> Adenosyl cobinamide phosphate + GDP (R06558, EC 2.7.1.156). Catalysed by adenosylcobinamide kinase / adenosylcobinamide-phosphate guanylyltransferase: X996_3214.
* Alternative to steps 3-4: Adenosyl cobyrinate hexaamide => Adenosyl cobinamide phosphate. Adenosyl cobyrinate hexaamide + D-1-Aminopropan-2-ol O-phosphate + ATP <=> Adenosyl cobinamide phosphate + ADP + Orthophosphate (R06529, EC 6.3.1.10). Catalysed by cobalamin biosynthesis protein CobC: X996_3216; adenosylcobinamide-phosphate synthase: X996_1671, cobD.
(5) Adenosyl cobinamide phosphate => Adenosine-GDP-cobinamide. Adenosyl cobinamide phosphate + GTP <=> Adenosine-GDP-cobinamide + Diphosphate (R05222, EC 2.7.7.62). Catalysed by adenosylcobinamide kinase / adenosylcobinamide-phosphate guanylyltransferase: X996_3214.
(6) New starting compound: Dimethylbenzimidazole => N1-(5-Phospho-alpha-D-ribosyl)-5,6-dimethylbenzimidazole. Nicotinate D-ribonucleotide + Dimethylbenzimidazole <=> Nicotinate + N1-(5-Phospho-alpha-D-ribosyl)-5,6-dimethylbenzimidazole + H+ (R04148, EC 2.4.2.21). Catalysed by nicotinate-nucleotide--dimethylbenzimidazole phosphoribosyltransferase: cobT (X996_3221).
(7) N1-(5-Phospho-alpha-D-ribosyl)-5,6-dimethylbenzimidazole => alpha-Ribazole. N1-(5-Phospho-alpha-D-ribosyl)-5,6-dimethylbenzimidazole + H2O <=> alpha-Ribazole + Orthophosphate (R04594, EC 3.1.3.73). Catalysed by alpha-ribazole phosphatase: cobC (X996_3219).
(8) Adenosine-GDP-cobinamide + alpha-Ribazole => Cobamide coenzyme. Cobamide coenzyme + GMP <=> Adenosine-GDP-cobinamide + alpha-Ribazole (R05223, EC 2.7.8.26). Catalysed by adenosylcobinamide-GDP ribazoletransferase: X996_3220.

Cobalamin biosynthesis, anaerobic, uroporphyrinogen III => sirohydrochlorin => cobyrinate a,c-diamide (module M00924, partly present)
(1) Uroporphyrinogen III => Precorrin 2. 2 S-Adenosyl-L-methionine + Uroporphyrinogen III <=> 2 S-Adenosyl-L-homocysteine + Precorrin 2 (R03194, EC 2.1.1.107). Catalysed by uroporphyrin-III C-methyltransferase: cobA (X996_3239), cobA (X996_4448); uroporphyrinogen III methyltransferase / synthase: X996_3185.
(2) Precorrin 2 => Sirohydrochlorin. Reaction R03947. No gene is listed for this step.
(3) Sirohydrochlorin => Cobalt-sirohydrochlorin. Sirohydrochlorin + Cobalt ion <=> Cobalt-sirohydrochlorin + 2 H+ (R05807, EC 4.99.1.3). Catalysed by sirohydrochlorin cobaltochelatase: X996_3238.
(4) Cobalt-sirohydrochlorin => Cobalt-factor III. Cobalt-sirohydrochlorin + S-Adenosyl-L-methionine <=> Cobalt-factor III + S-Adenosyl-L-homocysteine (R05808, EC 2.1.1.151). Catalysed by precorrin-2/cobalt-factor-2 C20-methyltransferase: cobI (X996_2476).
(5) Cobalt-factor III => Cobalt-precorrin 4. S-Adenosyl-L-methionine + Cobalt-factor III + Reduced acceptor <=> S-Adenosyl-L-homocysteine + Cobalt-precorrin 4 + Acceptor (R11580, EC 2.1.1.272). Catalysed by cobalt-precorrin 5A hydrolase / cobalt-factor III methyltransferase / precorrin-3B C17-methyltransferase: cobJ (X996_2477).
(6) Cobalt-precorrin 4 => Cobalt-precorrin 5A. Cobalt-precorrin 4 + S-Adenosyl-L-methionine <=> Cobalt-precorrin 5A + S-Adenosyl-L-homocysteine (R05810, EC 2.1.1.271). Catalysed by precorrin-4/cobalt-precorrin-4 C11-methyltransferase: cobM (X996_2470).
(7) Cobalt-precorrin 5A => Cobalt-precorrin 5B. Cobalt-precorrin 5A + H2O <=> Cobalt-precorrin 5B + Acetaldehyde (R07772, EC 3.7.1.12). Catalysed by cobalt-precorrin 5A hydrolase: X996_2486; cobalt-precorrin 5A hydrolase / cobalt-factor III methyltransferase / precorrin-3B C17-methyltransferase: cobJ.
(8) Cobalt-precorrin 5B => Cobalt-precorrin 6. Cobalt-precorrin 5B + S-Adenosyl-L-methionine <=> Cobalt-precorrin 6 + S-Adenosyl-L-homocysteine (R07773, EC 2.1.1.195). Catalysed by cobalt-precorrin-5B (C1)-methyltransferase: cbiD (X996_2472).
(9) Cobalt-precorrin 6 => Cobalt-dihydro-precorrin 6. Cobalt-precorrin 6 + NADH + H+ <=> Cobalt-dihydro-precorrin 6 + NAD+ (R05812, EC 1.3.1.106). Catalysed by precorrin-6A/cobalt-precorrin-6A reductase: X996_2471.
(10) Cobalt-dihydro-precorrin 6 => Cobalt-precorrin 7. Cobalt-dihydro-precorrin 6 + S-Adenosyl-L-methionine <=> Cobalt-precorrin 7 + S-Adenosyl-L-homocysteine + CO2 (R07774, EC 2.1.1.196). Catalysed by precorrin-6B C5,15-methyltransferase / cobalt-precorrin-6B C5,C15-methyltransferase: cbiT (X996_2473).
(11) Cobalt-precorrin 7 => Cobalt-precorrin 8. Cobalt-precorrin 7 + S-Adenosyl-L-methionine <=> Cobalt-precorrin 8 + S-Adenosyl-L-homocysteine (R07775, EC 2.1.1.289). Catalysed by precorrin-6B C5,15-methyltransferase / cobalt-precorrin-6B C5,C15-methyltransferase: cbiT.
(12) Cobalt-precorrin 8 <=> Cobyrinate (R05814, EC 5.4.99.60). Catalysed by precorrin-8X/cobalt-precorrin-8 methylmutase: X996_2475.
(13) Cobyrinate => Cob(II)yrinate a,c diamide. Cobyrinate + 2 L-Glutamine + 2 ATP + 2 H2O <=> Cob(II)yrinate a,c diamide + 2 L-Glutamate + 2 ADP + 2 Orthophosphate (R05815, EC 6.3.5.11). Catalysed by cobyrinic acid a,c-diamide synthase: X996_2488.

Cobalamin biosynthesis, aerobic, uroporphyrinogen III => precorrin 2 => cobyrinate a,c-diamide (module M00925, partly present)
(1) Uroporphyrinogen III => Precorrin 2. Reaction R03194 (cobA, X996_3185), as in step 1 of module M00924.
(2) Precorrin 2 => Precorrin 3A. S-Adenosyl-L-methionine + Precorrin 2 <=> S-Adenosyl-L-homocysteine + Precorrin 3A + H+ (R03948, EC 2.1.1.130). Catalysed by precorrin-2/cobalt-factor-2 C20-methyltransferase: cobI.
(3) Precorrin 3A => Precorrin 3B. Precorrin 3A + Oxygen + NADH + H+ <=> Precorrin 3B + NAD+ + H2O (R05217, EC 1.14.13.83). Catalysed by precorrin-3B synthase: cobG (X996_2474).
(4) Precorrin 3B => Precorrin 4. S-Adenosyl-L-methionine + Precorrin 3B <=> S-Adenosyl-L-homocysteine + Precorrin 4 (R05180, EC 2.1.1.131). Catalysed by cobalt-precorrin 5A hydrolase / cobalt-factor III methyltransferase / precorrin-3B C17-methyltransferase: cobJ.
(5) Precorrin 4 => Precorrin 5. S-Adenosyl-L-methionine + Precorrin 4 <=> S-Adenosyl-L-homocysteine + Precorrin 5 (R05181, EC 2.1.1.133). Catalysed by precorrin-4/cobalt-precorrin-4 C11-methyltransferase: cobM.
(6) Precorrin 5 => Precorrin 6X. Reaction R05219. No gene is listed for this step.
(7) Precorrin 6X => Precorrin 6Y. Precorrin 6Y + NADP+ <=> Precorrin 6X + NADPH + H+ (R05150, EC 1.3.1.54). Catalysed by precorrin-6A/cobalt-precorrin-6A reductase: X996_2471.
(8) Precorrin 6Y => Precorrin 8X. 2 S-Adenosyl-L-methionine + Precorrin 6Y <=> 2 S-Adenosyl-L-homocysteine + Precorrin 8X + CO2 (R05149, EC 2.1.1.132). Catalysed by precorrin-6B C5,15-methyltransferase / cobalt-precorrin-6B C5,C15-methyltransferase: cbiT.
(9) Precorrin 8X <=> Hydrogenobyrinate (R05177, EC 5.4.99.61). Catalysed by precorrin-8X/cobalt-precorrin-8 methylmutase: X996_2475.
(10) Hydrogenobyrinate => Hydrogenobyrinate a,c diamide. Hydrogenobyrinate + 2 L-Glutamine + 2 ATP + 2 H2O <=> Hydrogenobyrinate a,c diamide + 2 Orthophosphate + 2 L-Glutamate + 2 ADP (R05224, EC 6.3.5.9). Catalysed by cobyrinic acid a,c-diamide synthase: X996_2488.
(11) Hydrogenobyrinate a,c diamide => Cob(II)yrinate a,c diamide. Hydrogenobyrinate a,c diamide + Cobalt ion + ATP + H2O <=> Cob(II)yrinate a,c diamide + Orthophosphate + ADP + H+ (R05227, EC 6.6.1.2). Catalysed by cobaltochelatase CobN: cobN (X996_2483).

Heme biosynthesis, bacteria, glutamyl-tRNA => coproporphyrin III => heme (module M00926, partly present)
(1) L-Glutamyl-tRNA(Glu) => (S)-4-Amino-5-oxopentanoate. Reaction R04109 (hemA), as in step 2 of module M00121.
(2) (S)-4-Amino-5-oxopentanoate => 5-Aminolevulinate. Reaction R02272 (hemL, X996_5337), as in step 3 of module M00121.
(3) 5-Aminolevulinate => Porphobilinogen. Reaction R00036 (X996_936), as in step 4 of module M00121.
(4) Porphobilinogen => Hydroxymethylbilane. Reaction R00084 (hemC), as in step 5 of module M00121.
(5) Hydroxymethylbilane => Uroporphyrinogen III. Reaction R03165 (X996_3185), as in step 6 of module M00121.
(6) Uroporphyrinogen III => Coproporphyrinogen III. Reaction R03197 (hemE), as in step 7 of module M00121.
(7) Coproporphyrinogen III => Coproporphyrin III. Coproporphyrinogen III + 3 Oxygen <=> Coproporphyrin III + 3 Hydrogen peroxide (R04178, EC 1.3.3.15). Catalysed by protoporphyrinogen/coproporphyrinogen III oxidase: X996_4484.
(8) Coproporphyrin III => Fe-coproporphyrin III. Fe-coproporphyrin III + 2 H+ <=> Coproporphyrin III + Fe2+ (R11329, EC 4.99.1.9). Catalysed by protoporphyrin/coproporphyrin ferrochelatase: hemH.
(9) Fe-coproporphyrin III => Heme. Reaction R11522. No gene is listed for this step.

Further reactions
* Cob(I)yrinate a,c diamide => Adenosyl cobyrinate a,c diamide. Cob(I)yrinate a,c diamide + ATP <=> Adenosyl cobyrinate a,c diamide + Triphosphate (R05220, EC 2.5.1.17). Catalysed by cob(I)alamin adenosyltransferase: X996_1317; cob(I)alamin adenosyltransferase: cobO.
* Uroporphyrinogen I => Coproporphyrinogen I. Uroporphyrinogen I <=> Coproporphyrinogen I + 4 CO2 (R04972, EC 4.1.1.37). Catalysed by uroporphyrinogen decarboxylase: hemE.
* Protoporphyrin => Magnesium protoporphyrin. ATP + Protoporphyrin + Magnesium cation + H2O <=> ADP + Orthophosphate + Magnesium protoporphyrin + 2 H+ (R03877, EC 6.6.1.1). Catalysed by magnesium chelatase subunit I: X996_2482.
* Fe2+ => Fe3+. Oxygen + 4 Fe2+ + 4 H+ <=> 4 Fe3+ + 2 H2O (R00078, EC 1.16.3.1). Catalysed by bacterioferritin: bfr (X996_4737).
* Heme => Heme O. Heme + H2O + trans,trans-Farnesyl diphosphate <=> Heme O + Diphosphate (R07411, EC 2.5.1.141). Catalysed by heme o synthase: cyoE (X996_216).
* Heme O => Heme A. Heme O + H2O + 2 Acceptor <=> Heme A + 2 Reduced acceptor (R07412, EC 1.17.99.9). Catalysed by heme a synthase: X996_217.
* Heme => Biliverdin-IX-delta + Fe2+. Heme + 3 Reduced acceptor + 3 Oxygen <=> Biliverdin-IX-delta + CO + Fe2+ + 3 Acceptor + 3 H2O (R11816, EC 1.14.99.58). Catalysed by heme oxygenase (biliverdin-IX-beta and delta-forming): X996_832.
* Heme => Biliverdin-IX-beta + Fe2+. Heme + 3 Reduced acceptor + 3 Oxygen <=> Biliverdin-IX-beta + CO + Fe2+ + 3 Acceptor + 3 H2O (R11817, EC 1.14.99.58). Catalysed by heme oxygenase (biliverdin-IX-beta and delta-forming): X996_832.
* Cob(I)alamin => Cobamide coenzyme. ATP + Cob(I)alamin <=> Triphosphate + Cobamide coenzyme (R01492, EC 2.5.1.17). Catalysed by cob(I)alamin adenosyltransferase: X996_1317; cob(I)alamin adenosyltransferase: cobO.
* Cobinamide => Adenosyl cobinamide. ATP + Cobinamide <=> Triphosphate + Adenosyl cobinamide (R07268, EC 2.5.1.17). Catalysed by cob(I)alamin adenosyltransferase: X996_1317; cob(I)alamin adenosyltransferase: cobO.

Modules complete in this genome
* Heme biosynthesis, plants and bacteria, glutamate => heme (M00121)
* Cobalamin biosynthesis, cobyrinate a,c-diamide => cobalamin (M00122)
